2702.514 (emmamglass/bacterialvaginosis_interactions): Porphyrin and chlorophyll metabolism
Organism: Gardnerella vaginalis
9 reactions and 10 genes.
The model file names no subsystems; reactions are grouped by the subsystem or pathway that their identifiers have in BiGG, VMH, KEGG or MetaCyc, so a group may be only a fragment of its pathway.
The model names genes by KEGG entries, such as fpra:CG447_11805. These are probably homologs, not this organism's own genes.

1. S-Adenosyl-L-Methionine:Cobalt-Precorrin-5B (C1)-Methyltransferase (rxn07587_c), EC 2.1.1.195
   S-Adenosyl-L-methionine + Cobalt-precorrin 5B ⇌ S-Adenosyl-homocysteine + Cobalt-precorrin 6 + H+  (cytosol)
   Genes: fpra:CG447_11805 or pth:PTH_0951

2. adenosylcobyric acid synthase (glutamine-hydrolysing) (rxn03540_c), EC 6.3.5.10
   4 L-Glutamine + Adenosyl cobyrinate diamide + 4 H2O + 4 ATP ⇌ Adenosylcobyric acid + 4 L-Glutamate + 4 ADP + 4 Phosphate + 4 H+  (cytosol)
   Genes: dor:Desor_2793

3. Magnesium-protoporphyrin IX chelatase (rxn38539_c), EC 6.6.1.1
   Mg + Protoporphyrin + H2O + ATP ⇌ Mg-protoporphyrin IX + ADP + Phosphate + 3 H+  (cytosol)
   Genes: mka:MK0192 or ssan:NX02_18490

4. CobT (rxn38087_c), EC 2.4.2.21
   Dimethylbenzimidazole + Nicotinate ribonucleotide ⇌ alpha-Ribazole 5'-phosphate + H+ + Niacin  (cytosol)
   Genes: bpsa:BBU_1201

5. Anaerobic Cobalt Chelatase (rxn37661_c), EC 4.99.1.3
   Co2+ + Sirohydrochlorin ⇌ Cobalt-precorrin 2 + 2 H+  (cytosol)
   Genes: kal:KALB_1452

6. 3-vinylbacteriochlorophyllide-a:ferredoxin oxidoreductase (rxn15923_c)
   Chlorophyllide + 2 H+ + Reducedferredoxin ⇌ 2-deacetyl-2-vinyl bacteriochlorophyllide a + Oxidizedferredoxin  (cytosol)
   Genes: paa:Paes_1535

7. 3-hydroxyethylbacteriochlorophyllide-a:ferredoxin oxidoreductase (rxn15930_c)
   2-devinyl-2-hydroxyethylchlorophyllide a + 2 H+ + Reducedferredoxin ⇌ 3-Hydroxyethylbacteriochlorophyllide a + Oxidizedferredoxin  (cytosol)
   Genes: paa:Paes_1535

8. (S)-4-Amino-5-oxopentanoate 4,5-aminomutase (rxn38136_c), EC 5.4.3.8
   L-Glutamate1-semialdehyde ⇌ 5-Aminolevulinate  (cytosol)
   Genes: ckp:ckrop_1905

9. Coproporphyrinogen-Iii:S-Adenosyl-L-Methionine Oxidoreductase(Decarboxylating) (rxn32318_c), EC 1.3.98.3, 1.3.99.22
   CoproporphyrinogenIII + 2 S-Adenosyl-L-methionine ⇌ ProtoporphyrinogenIX + 2 5'-Deoxyadenosine + 2 CO2 + 2 L-Methionine  (cytosol)
   Genes: dfo:Dform_00671

Genes: fpra:CG447_11805, pth:PTH_0951, dor:Desor_2793, mka:MK0192, ssan:NX02_18490, bpsa:BBU_1201, kal:KALB_1452, paa:Paes_1535, ckp:ckrop_1905, dfo:Dform_00671